De Novo Triacylglycerol Biosynthesis TG(18:3(6Z,9Z,12Z)/20:2(11Z,14Z)/24:0) (SMP0066963, PW067973)

Organism: Mus musculus
Category: Metabolite Pathway / Metabolic

Description:
A triglyceride (TG, triacylglycerol, TAG, or triacylglyceride) is an ester derived from glycerol and three fatty acids. Triglycerides are the main constituents of body fat in humans and other animals, as well as vegetable fat. They are also present in the blood to enable the bidirectional transference of adipose fat and blood glucose from the liver, and are a major component of human skin oils (Wikipedia). De novo biosynthesis of triglycerides is also known as the phosphatidic acid pathway, and it is mainly associated with the liver and adipose tissue. All membrane-localized enzymes are coloured dark green in the image. First, dihydroxyacetone phosphate (or glycerone phosphate) from glycolysis is used by the cytosolic enzyme glycerol-3-phosphate dehydrogenase [NAD(+)] to synthesize sn-glycerol 3-phosphate. Second, the mitochondrial outer membrane enzyme glycerol-3-phosphate acyltransferase esterifies an acyl-group to the sn-1 position of sn-glycerol 3-phosphate to form 1-acyl-sn-glycerol 3-phosphate (lysophosphatidic acid or LPA). The next three steps are localized to the endoplasmic reticulum membrane. The enzyme 1-acyl-sn-glycerol-3-phosphate acyltransferase converts LPA into phosphatidic acid (1,2-diacyl-sn-glycerol 3-phosphate) by esterifying an acyl-group to the sn-2 position of the glycerol backbone. Next, magnesium-dependent phosphatidate phosphatase catalyzes the conversion of phosphatidic acid into diacylglycerol. Last, the enzyme diacylglycerol O-acyltransferase synthesizes triacylglycerol from diacylglycerol and a fatty acyl-CoA.

Proteins:
Diacylglycerol O-acyltransferase 1 (Dgat1, Q9Z2A7); Glycerol-3-phosphate acyltransferase 1, mitochondrial (Gpam, Q61586); Phosphatidate phosphatase LPIN1 (Lpin1, Q91ZP3); 1-acyl-sn-glycerol-3-phosphate acyltransferase beta (Agpat2, Q8K3K7); Glycerol-3-phosphate dehydrogenase [NAD(+)], cytoplasmic (Gpd1, P13707)

Metabolites:
Coenzyme A; DG(18:3(6Z,9Z,12Z)/20:2(11Z,14Z)/0:0); Dihydroxyacetone phosphate; Eicosadienoyl-CoA; Glycerol 3-phosphate; Hydrogen Ion; LPA(18:3(6Z,9Z,12Z)/0:0); NAD; NADH; PA(18:3(6Z,9Z,12Z)/20:2(11Z,14Z)); Phosphate; TG(18:3(6Z,9Z,12Z)/20:2(11Z,14Z)/24:0); Tetracosanoyl-CoA; Water; gamma-Linolenoyl-CoA

Reactions and transport:
1. NADH + Dihydroxyacetone phosphate + Hydrogen Ion => NAD + Glycerol 3-phosphate; catalysed by Glycerol-3-phosphate dehydrogenase [NAD(+)], cytoplasmic (Gpd1)
2. gamma-Linolenoyl-CoA + Glycerol 3-phosphate => Coenzyme A + LPA(18:3(6Z,9Z,12Z)/0:0); catalysed by Glycerol-3-phosphate acyltransferase 1, mitochondrial (Gpam)
3. Transport: LPA(18:3(6Z,9Z,12Z)/0:0) [Mitochondrial Outer Membrane] => LPA(18:3(6Z,9Z,12Z)/0:0) [Endoplasmic Reticulum Membrane]
4. LPA(18:3(6Z,9Z,12Z)/0:0) + Eicosadienoyl-CoA => Coenzyme A + PA(18:3(6Z,9Z,12Z)/20:2(11Z,14Z)); catalysed by 1-acyl-sn-glycerol-3-phosphate acyltransferase beta (Agpat2)
5. PA(18:3(6Z,9Z,12Z)/20:2(11Z,14Z)) + Water => DG(18:3(6Z,9Z,12Z)/20:2(11Z,14Z)/0:0) + Phosphate; catalysed by Phosphatidate phosphatase LPIN1 (Lpin1)
6. Tetracosanoyl-CoA + DG(18:3(6Z,9Z,12Z)/20:2(11Z,14Z)/0:0) => Coenzyme A + TG(18:3(6Z,9Z,12Z)/20:2(11Z,14Z)/24:0); catalysed by Diacylglycerol O-acyltransferase 1 (Dgat1)

Linked pathways:
Glycolysis via Dihydroxyacetone phosphate

References:
PMID 8944226, PMID 3027100, PMID 3755721, PMID 3015943, PMID 11792863, PMID 11138012, PMID 16141072